# Styrene degradation - Amycolatopsis sp. TNS106
KEGG pathway amys00643
Organism: Amycolatopsis sp. TNS106 (Prokaryotes > Bacteria > Actinomycetota > Amycolatopsis)
Projected from a reference pathway through KEGG orthologs, so not all of it need apply to this organism.
Only part of this genome's gene assignments is listed here.
Class: Metabolism > Xenobiotics biodegradation and metabolism

## Reactions
- 4-Fumarylacetoacetate => Fumarate + Acetoacetate. Acetoacetate + Fumarate <=> 4-Fumarylacetoacetate + H2O (R01364, EC 3.7.1.2). Catalysed by fumarylacetoacetase: fahA (CVV72_02230).
- Acrylic acid => Propenoyl-CoA. Acetyl-CoA + Acrylic acid <=> Acetate + Propenoyl-CoA (R05509, EC 2.8.3.12). Catalysed by glutaconate CoA-transferase, subunit B: CVV72_39190.
- Acrylamide => Acrylic acid. Acrylic acid + Ammonia <=> Acrylamide + H2O (R05551, EC 3.5.1.4). Catalysed by amidase: CVV72_03405, CVV72_07165.
- 2-Phenylacetamide => Phenylacetic acid. 2-Phenylacetamide + H2O <=> Phenylacetic acid + Ammonia (R02540, EC 3.5.1.4). Catalysed by amidase: CVV72_03405, CVV72_07165.
